EMBL GEMs Gardnerella vaginalis 409 05: Anaplerotic Reactions
Organism: Gardnerella vaginalis 409 05
3 reactions and 3 genes.
The model file names no subsystems; reactions are grouped by the subsystem or pathway that their identifiers have in BiGG, VMH, KEGG or MetaCyc, so a group may be only a fragment of its pathway.

1. Inorganic diphosphatase, EC 3.6.1.1
   H2O + Diphosphate -> H+ + 2 Phosphate  (cytosol)
   Genes: WP_004105658.1 or WP_049762351.1

2. Inorganic triphosphatase, EC 3.6.1.25
   H2O + Inorganic triphosphate -> H+ + Phosphate + Diphosphate  (cytosol)
   Genes: WP_049762351.1

3. Phosphoenolpyruvate carboxylase, EC 4.1.1.31
   CO2 + H2O + Phosphoenolpyruvate -> H+ + Oxaloacetate + Phosphate  (cytosol)
   Genes: WP_012913687.1

Genes: WP_004105658.1, WP_049762351.1, WP_012913687.1